GCA_010669225.1 (dienerlab/2026_strain_course): (R)- and (S)-3-hydroxybutanoate biosynthesis (engineered)
Organism: an organism or community that the file does not name
9 reactions and 1 gene.

reaction | equation | compartment | EC | gene rule | PMID
rxn06038_c0: (3R)-3-Hydroxyacyl-CoA:NADP+ oxidoreductase | NADP + (R)-3-Hydroxyacyl-CoA ⇌ H+ + NADPH + 3-Oxoacyl-CoA | cytosol | 1.1.1.36 | - | -
rxn11381_c0: 3_Hydroxybutyryl_CoA_reductase | NAD + M_3_Hydroxybutyryl_CoA ⇌ 2 H+ + NADH + Acetoacetyl-CoA | cytosol | 1.1.1.36 | CP048627_1_575 | -
rxn01453_c0: (R)-3-Hydroxybutanoyl-CoA:NADP+ oxidoreductase | H+ + NADPH + Acetoacetyl-CoA → NADP + (R)-3-Hydroxybutanoyl-CoA | cytosol | 1.1.1.36 | CP048627_1_575 | -
rxn03861_c0: (S)-3-Hydroxybutanoyl-CoA:NADP+ oxidoreductase | 2 H+ + NADPH + Acetoacetyl-CoA → NADP + 3-Hydroxybutanoyl-CoA | cytosol | 1.1.1.36 | CP048627_1_575 | -
rxn12767_c0: (3R)-3-Hydroxyacyl-CoA:NADP+ oxidoreductase | H+ + NADPH + 3-Oxodecanoyl-CoA ⇌ NADP + (R)-Hydroxydecanoyl-CoA | cytosol | 1.1.1.36 | CP048627_1_575 | -
rxn12768_c0: (R)-Hydroxyacyl-CoA:NADP oxidoreductase | H+ + NADPH + 3-Oxododecanoyl-CoA ⇌ NADP + (R)-3-Hydroxydodecanoyl-CoA | cytosol | 1.1.1.36 | CP048627_1_575 | -
rxn12769_c0: (3R)-3-Hydroxyacyl-CoA:NADP+ oxidoreductase | H+ + NADPH + 3-Oxotetradecanoyl-CoA ⇌ NADP + (R)-3-hydroxytetradecanoyl-coa | cytosol | 1.1.1.36 | CP048627_1_575 | -
rxn12770_c0: (3R)-3-Hydroxyacyl-CoA:NADP+ oxidoreductase | H+ + NADPH + 3-Oxohexanoyl-CoA ⇌ NADP + (R)-Hydroxyhexanoyl-CoA | cytosol | 1.1.1.36 | CP048627_1_575 | -
rxn12771_c0: (3R)-3-Hydroxyacyl-CoA:NADP+ oxidoreductase | H+ + NADPH + 3-Oxooctanoyl-CoA ⇌ NADP + (R)-Hydroxyoctanoyl-CoA | cytosol | 1.1.1.36 | CP048627_1_575 | -